Lactose and Galactose Uptake and Utilization in Francisella tularensis subsp. novicida U112
Subsystem of Francisella tularensis subsp. novicida U112 SEED model (ModelSEED/ProjectNotebooks), a genome-scale metabolic model of Francisella tularensis subsp. novicida U112. It holds 3 reactions and 3 genes.

1. alpha-D-Glucose 1-epimerase (rxn01171), EC 5.1.3.3
   D-Glucose <=> beta-D-Glucose  (cytosol)
   Genes: peg.1115

2. ATP:D-galactose 1-phosphotransferase (rxn00808), EC 2.7.1.6
   ATP + Galactose <=> ADP + D-Galactose 1-phosphate  (cytosol)
   Genes: peg.677

3. UTP:alpha-D-hexose-1-phosphate uridylyltransferase (rxn00355), EC 2.7.7.10
   UTP + D-Galactose 1-phosphate <=> PPi + UDP-galactose  (cytosol)
   Genes: peg.678

Genes: peg.1115, peg.677, peg.678